Cardiolipin Biosynthesis CL(10:0/a-13:0/24:0/i-24:0) (SMP0179336, PW181028)

Organism: Homo sapiens
Category: Metabolic

Summary
Cardiolipin (CL) is an important component of the inner mitochondrial membrane where it constitutes about 20% of the total lipid composition. It is essential for the optimal function of numerous enzymes that are involved in mitochondrial energy metabolism (Wikipedia). Cardiolipin biosynthesis occurs mainly in the mitochondria, but there also exists an alternative synthesis route for CDP-diacylglycerol that takes place in the endoplasmic reticulum. This second route may supplement this pathway. All membrane-localized enzymes are coloured dark green in the image. First, dihydroxyacetone phosphate (or glycerone phosphate) from glycolysis is used by the cytosolic enzyme glycerol-3-phosphate dehydrogenase [NAD(+)] to synthesize sn-glycerol 3-phosphate. Second, the mitochondrial outer membrane enzyme glycerol-3-phosphate acyltransferase esterifies an acyl-group to the sn-1 position of sn-glycerol 3-phosphate to form 1-acyl-sn-glycerol 3-phosphate (lysophosphatidic acid or LPA). Third, the enzyme 1-acyl-sn-glycerol-3-phosphate acyltransferase converts LPA into phosphatidic acid (PA or 1,2-diacyl-sn-glycerol 3-phosphate) by esterifying an acyl-group to the sn-2 position of the glycerol backbone. PA is then transferred to the inner mitochondrial membrane to continue cardiolipin synthesis. Fourth, magnesium-dependent phosphatidate cytidylyltransferase catalyzes the conversion of PA into CDP-diacylglycerol. Fifth, CDP-diacylglycerol--glycerol-3-phosphate 3-phosphatidyltransferase synthesizes phosphatidylglycerophosphate (PGP). Sixth, phosphatidylglycerophosphatase and protein-tyrosine phosphatase dephosphorylates PGP to form phosphatidylglycerol (PG). Last, cardiolipin synthase catalyzes the synthesis of cardiolipin by transferring a phosphatidyl group from a second CDP-diacylglycerol to PG. It requires a divalent metal cation cofactor.

References
PMID 16678169, PMID 21173190, PMID 22409430, PMID 18238778, PMID 24549054, PMID 7772607, PMID 14702039, PMID 17974005